1338035.3 (emmamglass/PATHGENN): Citrate cycle (TCA cycle)
Organism: Campylobacter jejuni 32488
10 reactions and 18 genes.
The model file names no subsystems; reactions are grouped by the subsystem or pathway that their identifiers have in BiGG, VMH, KEGG or MetaCyc, so a group may be only a fragment of its pathway.
Gene identifiers with a prefix, such as cje:Cj0532, appear to be sequence matches in KEGG and can belong to other species.

reaction | equation | compartment | EC | gene rule | PMID
Pyruvic Carboxylase | Pyruvate + ATP + H2CO3 -> Oxaloacetate + ADP + Phosphate + H+ | cytosol | 6.4.1.1 | cje:Cj0933c or cje:Cj1037c | -
Malate Dehydrogenase (Nad) | NAD + L-Malate <-> NADH + Oxaloacetate + H+ | cytosol | 1.1.1.299, 1.1.1.37 | cje:Cj0532 | -
Citrate Synthase | H2O + Acetyl-CoA + Oxaloacetate -> CoA + H+ + Citrate | cytosol | 2.3.3.1, 2.3.3.16, 2.3.3.3 | cje:Cj1682c or sat:SYN_02536 | -
Aconitate Hydratase | Citrate <-> H2O + cis-Aconitate | cytosol | 4.2.1.3, 4.2.1.4 | cjy:QZ67_00903 | -
Aconitate Hydratase, Cytoplasmic, Putative / Citrate Hydro-Lyase/Aconitase, Putative | cis-Aconitate + H2O <-> Isocitrate | cytosol | 4.2.1.3 | cjy:QZ67_00903 | -
Isocitrate:Nadp+ Oxidoreductase | Isocitrate + NADP <-> NADPH + H+ + Oxalosuccinate | cytosol | 1.1.1.42 | cje:Cj0531 | -
IDH (ambiguous) | Oxalosuccinate + H+ -> CO2 + 2-Oxoglutarate | cytosol | 1.1.1.42, 4.1.1.- | cje:Cj0531 | -
Complex_II | Succinate + Q <-> Fumarate + QH2 | cytosol | 1.3.5.1 | cln:UPTC3659_0419 or cje:Cj0409 or cje:Cj0410 or cjz:M635_06535 or cjz:M635_06540 or cje:Cj0408 or cjz:M635_06530 | -
Fumarate Hydratase | L-Malate <-> H2O + Fumarate | cytosol | 4.2.1.2 | ccv:CCV52592_0433 or cjer:H730_07785 | -
Succinate Thiokinase | ATP + CoA + Succinate <-> ADP + Phosphate + Succinyl-CoA | cytosol | 6.2.1.5 | cjz:M635_07010 or cjj:CJJ81176_0559 | -

Genes: cje:Cj0933c, cje:Cj1037c, cln:UPTC3659_0419, cje:Cj0409, cje:Cj0410, cjz:M635_06535, cjz:M635_06540, cje:Cj0408, cjz:M635_06530, cje:Cj0531, cjz:M635_07010, cjj:CJJ81176_0559, cje:Cj0532, cjy:QZ67_00903, ccv:CCV52592_0433, cjer:H730_07785, cje:Cj1682c, sat:SYN_02536